Glycosphingolipid biosynthesis-ganglio series in an organism or community that the file does not name
Subsystem of workspaceWorkingMsiModel25Aug (franciscozorrilla/Chalmers-iGEM2018), a genome-scale metabolic model of an organism or community that the file does not name. It holds 16 reactions.

- m01904c + m02040c → m01905c + m01910c. Beta-Galactosidase (EC 3.2.1.23), no gene assigned.
- m01905c + m02040c → m02328c + m02525c. Beta-N-Acetylhexosaminidase (EC 3.2.1.52), no gene assigned.
- m01592c + m01905c → m01590c + m02011c. Lactosylceramide Alpha-2, 3-Sialyltransferase (EC 2.4.99.9), no gene assigned.
- m02011c + m02040c → m02015c + m02525c. Beta-N-Acetylhexosaminidase (EC 3.2.1.52), no gene assigned.
- m02015c + m02040c → m02328c + m02543c. Exo-Alpha-Sialidase (EC 3.2.1.18), no gene assigned.
- m02011c + m02040c → m01905c + m02543c. HMR_0850 (EC 3.2.1.18), no gene assigned.
- m01592c + m02011c → m01590c + m01946c. Alpha-N-Acetylneuraminate Alpha-2, 8-Sialyltransferase (EC 2.4.99.8), no gene assigned.
- m01592c + m01904c → m01590c + m02008c. Lactosylceramide Alpha-2, 3-Sialyltransferase (EC 2.4.99.9), no gene assigned.
- m02008c + m02040c → m01910c + m02011c. Beta-Galactosidase (EC 3.2.1.23), no gene assigned.
- m01592c + m02008c → m01590c + m01943c. Alpha-N-Acetylneuraminate Alpha-2, 8-Sialyltransferase (EC 2.4.99.8), no gene assigned.
- m01592c + m02010c → m01590c + m01941c. HMR 0823 (EC 2.4.99.7), no gene assigned.
- m01941c + m02040c → m02008c + m02543c. HMR_0838 (EC 3.2.1.18), no gene assigned.
- m01592c + m01941c → m01590c + m02030c. Alpha-N-Acetylneuraminate Alpha-2, 8-Sialyltransferase (EC 2.4.99.8), no gene assigned.
- m02030c + m02040c → m01943c + m02543c. HMR_0845 (EC 3.2.1.18), no gene assigned.
- m01592c + m02028c → m01590c + m02023c. Alpha-N-Acetylneuraminate Alpha-2, 8-Sialyltransferase (EC 2.4.99.8), no gene assigned.
- m02023c + m02040c → m02030c + m02543c. Exo-Alpha-Sialidase (EC 3.2.1.18), no gene assigned.